One subsystem of Path2Models BMID000000141439, a genome-scale metabolic model of Rhodopseudomonas palustris (strain ATCC BAA-98 / CGA009): 22 reactions and 15 genes.
The model assigns no subsystems; reactions are grouped by the KEGG pathway of their KEGG reaction, so a group may be only a fragment of its pathway. Arrows are two-way because the pipeline did not curate directions.

- H(+) + 2-methoxy-6-(all-trans-octaprenyl)phenol + S-adenosyl-L-homocysteine ⇌ S-adenosyl-L-methionine + 3-(all-trans-octaprenyl)benzene-1,2-diol in the intracellular. S-adenosyl-L-methionine:3-(all-trans-octaprenyl)benzene-1,2-diol 2-O-methyltransferase (EC 2.1.1.222, 2.1.1.64), encoded by RPA0603.
- 3-(all-trans-octaprenyl)benzene-1,2-diol + H2O + NADP(+) ⇌ H(+) + 2-octaprenylphenol + dioxygen + NADPH in the intracellular. R04987 (EC 1.14.13.-), encoded by RPA0082.
- H(+) + 4-hydroxy-3-octaprenylbenzoate ⇌ CO(2) + 2-octaprenylphenol in the intracellular. 3-octaprenyl-4-hydroxybenzoate carboxy-lyase (EC 4.1.1.-), encoded by RPA0930 or RPA0931.
- H(+) + 4-Hydroxy-3-polyprenylbenzoate ⇌ CO(2) + 2-Polyprenylphenol in the intracellular. 4-hydroxy-3-polyprenylbenzoate carboxy-lyase (EC 4.1.1.-), encoded by RPA0930 or RPA0931.
- H2O + NADP(+) + 2-Polyprenyl-6-hydroxyphenol ⇌ H(+) + dioxygen + 2-Polyprenylphenol + NADPH in the intracellular. 2-polyprenylphenol,NADPH:oxygen oxidoreductase (6-hydroxylating), encoded by RPA0082.
- CO(2) + homogentisate ⇌ 3-(4-hydroxyphenyl)pyruvate + dioxygen in the intracellular. 4-Hydroxyphenylpyruvate:oxygen oxidoreductase (hydroxylating,decarboxylating) (EC 1.13.11.27), encoded by RPA0005.
- 2-oxoglutarate + L-tyrosine zwitterion ⇌ 3-(4-hydroxyphenyl)pyruvate + L-glutamate in the intracellular. L-tyrosine:2-oxoglutarate aminotransferase (EC 2.6.1.1, 2.6.1.5, 2.6.1.57, 2.6.1.9), encoded by RPA4331 or RPA4439.
- H2O + 2-Polyprenyl-6-methoxy-1,4-benzoquinone ⇌ dioxygen + 2-Polyprenyl-6-methoxyphenol in the intracellular. R08773 (EC 1.14.13.-), encoded by RPA0270 or RPA2671.
- H(+) + S-adenosyl-L-homocysteine + 2-Polyprenyl-6-methoxyphenol ⇌ S-adenosyl-L-methionine + 2-Polyprenyl-6-hydroxyphenol in the intracellular. S-adenosyl-L-methionine:3-polyprenylcatechol 1-O-methyltransferase (EC 2.1.1.222), encoded by RPA0603.
- S-adenosyl-L-homocysteine + Ubiquinone ⇌ S-adenosyl-L-methionine + 2-Polyprenyl-3-methyl-5-hydroxy-6-methoxy-1,4-benzoquinone in the intracellular. R08781 (EC 2.1.1.114, 2.1.1.64), encoded by RPA0603.
- H(+) + S-adenosyl-L-homocysteine + Ubiquinone-8 ⇌ S-adenosyl-L-methionine + 5-hydroxy-6-methoxy-3-methyl-2-octaprenyl-1,4-benzoquinone in the intracellular. R05614 (EC 2.1.1.64), encoded by RPA0603.
- H(+) + Phylloquinone + S-adenosyl-L-homocysteine ⇌ S-adenosyl-L-methionine + demethylphylloquinone in the intracellular. R06859 (EC 2.1.1.163), encoded by RPA0083.
- H(+) + S-adenosyl-L-homocysteine + Menaquinone ⇌ S-adenosyl-L-methionine + 2-Demethylmenaquinone in the intracellular. S-adenosyl-L-methione:demethylmenaquinone methyltransferase (EC 2.1.1.163), encoded by RPA0083.
- S-adenosyl-L-homocysteine + 2-Polyprenyl-3-methyl-6-methoxy-1,4-benzoquinone ⇌ S-adenosyl-L-methionine + 2-Polyprenyl-6-methoxy-1,4-benzoquinone in the intracellular. R08774 (EC 2.1.1.201), encoded by RPA0083.
- H(+) + S-adenosyl-L-homocysteine + 2-Octaprenyl-3-methyl-6-methoxy-1,4-benzoquinone ⇌ S-adenosyl-L-methionine + 6-methoxy-2-octaprenyl-1,4-benzoquinone in the intracellular. methyltransferase (EC 2.1.1.163, 2.1.1.201), encoded by RPA0083.
- 2-methoxy-6-(all-trans-octaprenyl)phenol + dioxygen + NADPH ⇌ 6-methoxy-2-octaprenyl-1,4-benzoquinone + H2O + NADP(+) in the intracellular. R04989 (EC 1.14.13.-), encoded by RPA0270 or RPA2671.
- H2O + 4-hydroxybenzoyl-CoA(4-) ⇌ H(+) + CoA + 4-hydroxybenzoate in the intracellular. 4-Hydroxybenzoyl-CoA hydrolase (EC 3.1.2.23), encoded by RPA1788 or RPA0669.
- H(+) + diphosphate(3-) + 4-Hydroxy-3-polyprenylbenzoate ⇌ 4-hydroxybenzoate + all-trans-Polyprenyl diphosphate in the intracellular. Polyisopentenylpyrolinate:4-hydroxybenzoate nonaprenyltransferase (EC 2.5.1.-, 2.5.1.39), encoded by RPA1153.
- 4-hydroxybenzoate + all-trans-Octaprenyl diphosphate ⇌ diphosphate(3-) + 4-hydroxy-3-octaprenylbenzoate in the intracellular. all-trans-octaprenyl-diphosphate:4-hydroxybenzoate 3-octaprenyltransferase (EC 2.5.1.-, 2.5.1.39), encoded by RPA1153.
- diphosphate(3-) + AMP + 4-coumaroyl-CoA ⇌ CoA + ATP + trans-4-coumarate in the intracellular. 4-Coumarate:CoA ligase (AMP-forming) (EC 6.2.1.12), encoded by RPA4421.
- H(+) + NADH(2-) + Menaquinone ⇌ NAD(+) + Menaquinol in the intracellular. NADH:menaquinone oxidoreductase (EC 1.6.5.2), encoded by RPA4746.
- H(+) + NADH(2-) + Phylloquinone ⇌ phyllohydroquinone + NAD(+) in the intracellular. NADH:phylloquinone oxidoreductase (EC 1.6.5.2), encoded by RPA4746.

Subsystem: Ubiquinone and other terpenoid-quinone biosynthesis